Cardiolipin Biosynthesis CL(i-16:0/a-17:0/i-21:0/i-22:0) (PW436372)

Organism: Mus musculus
Category: Metabolic
Propagated by homology from PW375143

Reactions among these elements:
1. Dihydroxyacetone phosphate + NADH => Glycerol 3-phosphate + NAD; catalyst: Glycerol-3-phosphate dehydrogenase [NAD(+)], cytoplasmic (Gpd1)

Proteins:
Glycerol-3-phosphate dehydrogenase [NAD(+)], cytoplasmic (Gpd1, P13707); Glycerol-3-phosphate dehydrogenase [NAD(+)], cytoplasmic (Gpd1, Q5DTS5); 1-Acyl-sn-glycerol-3-phosphate acyltransferase epsilon (Agpat5, Q9D1E8); 1-acyl-sn-glycerol-3-phosphate acyltransferase epsilon (Agpat5, Q8CGN6); Phosphatidate cytidylyltransferase 2 (Cds2, Q99L43); Phosphatidate cytidylyltransferase 2 (Cds2, Q6NSU1); CDP-diacylglycerol--glycerol-3-phosphate 3-phosphatidyltransferase, mitochondrial (Pgs1, Q8BHF7); CDP-diacylglycerol--glycerol-3-phosphate 3-phosphatidyltransferase, mitochondrial (Pgs1, Q8R4R7); Phosphatidylglycerophosphatase and protein-tyrosine phosphatase 1 (Ptpmt1, Q66GT5); Phosphatidylglycerophosphatase and protein-tyrosine phosphatase 1 (Ptpmt1, Q9D622); Glycerol-3-phosphate acyltransferase; Cardiolipin synthase

Genes in the diagram:
Gpam, Crls1

Metabolites:
Anteisoheptadecanoyl-CoA; CDP-DG(i-16:0/a-17:0); CDP-DG(i-21:0/i-22:0); Coenzyme A; Cytidine monophosphate; Cytidine triphosphate; Dihydroxyacetone phosphate; Glycerol 3-phosphate; Hydrogen Ion; Isohexadecanoyl-CoA; NAD; NADH; PG(16:0/16:0); Phosphate; Pyrophosphate; Water

Summary:
Cardiolipin (CL) is an important component of the inner mitochondrial membrane where it constitutes about 20% of the total lipid composition. It is essential for the optimal function of numerous enzymes that are involved in mitochondrial energy metabolism (Wikipedia). Cardiolipin biosynthesis occurs mainly in the mitochondria, but there also exists an alternative synthesis route for CDP-diacylglycerol that takes place in the endoplasmic reticulum. This second route may supplement this pathway. All membrane-localized enzymes are coloured dark green in the image. First, dihydroxyacetone phosphate (or glycerone phosphate) from glycolysis is used by the cytosolic enzyme glycerol-3-phosphate dehydrogenase [NAD(+)] to synthesize sn-glycerol 3-phosphate. Second, the mitochondrial outer membrane enzyme glycerol-3-phosphate acyltransferase esterifies an acyl-group to the sn-1 position of sn-glycerol 3-phosphate to form 1-acyl-sn-glycerol 3-phosphate (lysophosphatidic acid or LPA). Third, the enzyme 1-acyl-sn-glycerol-3-phosphate acyltransferase converts LPA into phosphatidic acid (PA or 1,2-diacyl-sn-glycerol 3-phosphate) by esterifying an acyl-group to the sn-2 position of the glycerol backbone. PA is then transferred to the inner mitochondrial membrane to continue cardiolipin synthesis. Fourth, magnesium-dependent phosphatidate cytidylyltransferase catalyzes the conversion of PA into CDP-diacylglycerol. Fifth, CDP-diacylglycerol--glycerol-3-phosphate 3-phosphatidyltransferase synthesizes phosphatidylglycerophosphate (PGP). Sixth, phosphatidylglycerophosphatase and protein-tyrosine phosphatase dephosphorylates PGP to form phosphatidylglycerol (PG). Last, cardiolipin synthase catalyzes the synthesis of cardiolipin by transferring a phosphatidyl group from a second CDP-diacylglycerol to PG. It requires a divalent metal cation cofactor.